One subsystem of The Consensus Genome-Scale Metabolic Model of Yeast (hongzhonglu/digital_cell_course), a genome-scale metabolic model of Saccharomyces cerevisiae S288C: 35 reactions and 20 genes.

reaction | equation | compartment | EC | gene rule | PMID
acyl-CoA:sterol acyltransferase (oleoyl-CoA:episterol), ER membrane | oleoyl-CoA + episterol ⇌ coenzyme A + episteryl oleate | endoplasmic reticulum membrane | 2.3.1.26 | ARE1 | 10672016
acyl-CoA:sterol acyltransferase (oleoyl-CoA:ergosterol), ER membrane | oleoyl-CoA + ergosterol → coenzyme A + ergosteryl oleate | endoplasmic reticulum membrane | 2.3.1.26 | ARE1 or ARE2 | 10672016
acyl-CoA:sterol acyltransferase (oleoyl-CoA:fecosterol), ER membrane | oleoyl-CoA + fecosterol ⇌ coenzyme A + fecosteryl oleate | endoplasmic reticulum membrane | 2.3.1.26 | ARE1 | 10672016
acyl-CoA:sterol acyltransferase (oleoyl-CoA:lanosterol), ER membrane | oleoyl-CoA + lanosterol → coenzyme A + lanosteryl oleate | endoplasmic reticulum membrane | 2.3.1.26 | ARE1 | 10672016
acyl-CoA:sterol acyltransferase (oleoyl-CoA:zymosterol), ER membrane | oleoyl-CoA + zymosterol ⇌ coenzyme A + zymosteryl oleate | endoplasmic reticulum membrane | 2.3.1.26 | ARE1 | 10672016
acyl-CoA:sterol acyltransferase (palmitoleoyl-CoA:episterol), ER membrane | palmitoleoyl-CoA(4-) + episterol ⇌ coenzyme A + episteryl palmitoleate | endoplasmic reticulum membrane | 2.3.1.26 | ARE1 | 10672016
acyl-CoA:sterol acyltransferase (palmitoleoyl-CoA:ergosterol), ER membrane | palmitoleoyl-CoA(4-) + ergosterol ⇌ coenzyme A + ergosteryl palmitoleate | endoplasmic reticulum membrane | 2.3.1.26 | ARE1 or ARE2 | 10672016
acyl-CoA:sterol acyltransferase (palmitoleoyl-CoA:fecosterol), ER membrane | palmitoleoyl-CoA(4-) + fecosterol ⇌ coenzyme A + fecosteryl palmitoleate | endoplasmic reticulum membrane | 2.3.1.26 | ARE1 | 10672016
acyl-CoA:sterol acyltransferase (palmitoleoyl-CoA:lanosterol), ER membrane | palmitoleoyl-CoA(4-) + lanosterol ⇌ coenzyme A + lanosteryl palmitoleate | endoplasmic reticulum membrane | 2.3.1.26 | ARE1 | 10672016
acyl-CoA:sterol acyltransferase (palmitoleoyl-CoA:zymosterol), ER membrane | palmitoleoyl-CoA(4-) + zymosterol ⇌ coenzyme A + zymosteryl palmitoleate | endoplasmic reticulum membrane | 2.3.1.26 | ARE1 | 10672016
C-s24 sterol reductase | ergosta-5,7,22,24(28)-tetraen-3beta-ol + H+ + NADPH → ergosterol + NADP(+) | endoplasmic reticulum | 1.3.1.71 | ERG4 | -
lanosterol synthase | (S)-2,3-epoxysqualene → lanosterol | cytoplasm | 5.4.99.7 | ERG7 | -
cytochrome P450 lanosterol 14-alpha-demethylase (NADP) | 2 H+ + lanosterol + 3 NADPH + 3 oxygen → 4,4-dimethyl-5alpha-cholesta-8,14,24-trien-3beta-ol + formate + 4 H2O + 3 NADP(+) | cytoplasm | 1.14.13.70, 1.6.2.4 | ERG11 and NCP1 | 10622712
C-14 sterol reductase | 4,4-dimethyl-5alpha-cholesta-8,14,24-trien-3beta-ol + H+ + NADPH → 14-demethyllanosterol + NADP(+) | cytoplasm | 1.3.1.70 | ERG24 | -
C-4 sterol methyl oxidase (4,4-dimethylzymosterol) | 14-demethyllanosterol [cytoplasm] + 5 H+ [cytoplasm] + 3 oxygen [cytoplasm] + 6 Ferrocytochrome b5 [endoplasmic reticulum membrane] → 4beta-methylzymosterol-4alpha-carboxylic acid [cytoplasm] + 4 H2O [cytoplasm] + 6 Ferricytochrome b5 [endoplasmic reticulum membrane] | several | 1.14.13.72 | ERG25 | -
C-3 sterol dehydrogenase (4-methylzymosterol) | 4beta-methylzymosterol-4alpha-carboxylic acid + NAD → 3-dehydro-4-methylzymosterol + carbon dioxide + NADH | cytoplasm | 1.1.1.170 | ERG26 | -
C-3 sterol keto reductase (4-methylzymosterol) | 3-dehydro-4-methylzymosterol + H+ + NADPH → 4alpha-methylzymosterol + NADP(+) | cytoplasm | 1.1.1.270 | ERG27 | -
C-4 methyl sterol oxidase | 4alpha-methylzymosterol + H+ + NADPH + oxygen → H2O + NADP(+) + zymosterol intermediate 1a | cytoplasm | 1.14.13.72 | ERG25 | -
C-3 sterol dehydrogenase | NADP(+) + zymosterol intermediate 1c → carbon dioxide + NADPH + zymosterol intermediate 2 | cytoplasm | 1.1.1.170 | ERG26 | 22194828
C-3 sterol keto reductase (zymosterol) | H+ + NADPH + zymosterol intermediate 2 → NADP(+) + zymosterol | cytoplasm | 1.1.1.270 | ERG27 | -
S-adenosyl-methionine delta-24-sterol-c-methyltransferase | S-adenosyl-L-methionine + zymosterol → fecosterol + H+ + S-adenosyl-L-homocysteine | cytoplasm | 2.1.1.41 | ERG6 | -
C-8 sterol isomerase | fecosterol → episterol | cytoplasm | 5.-.-.- | ERG2 | -
C-5 sterol desaturase | episterol + H+ + NADPH + oxygen → ergosta-5,7,24(28)-trien-3beta-ol + 2 H2O + NADP(+) | cytoplasm | 1.14.19.20 | ERG3 | -
C-22 sterol desaturase (NADP) | ergosta-5,7,24(28)-trien-3beta-ol + H+ + NADPH + oxygen → ergosta-5,7,22,24(28)-tetraen-3beta-ol + 2 H2O + NADP(+) | cytoplasm | 1.14.19.41 | ERG5 | -
cholestenol delta-isomerase, lumped reaction | oxygen + S-adenosyl-L-methionine + zymosterol → ergosta-5,7,22,24(28)-tetraen-3beta-ol + H+ + 2 H2O + S-adenosyl-L-homocysteine | cytoplasm | - | - | -
C-4 methyl sterol oxidase | H+ + NADPH + oxygen + zymosterol intermediate 1a → 2 H2O + NADP(+) + zymosterol intermediate 1b | cytoplasm | 1.14.13.72 | ERG25 | -
C-4 methyl sterol oxidase | NADPH + oxygen + zymosterol intermediate 1b → H2O + NADP(+) + zymosterol intermediate 1c | cytoplasm | 1.14.13.72 | ERG25 | 22194828
squalene epoxidase (NAD) | H+ + NADH + oxygen + squalene → (S)-2,3-epoxysqualene + H2O + NAD | endoplasmic reticulum | 1.14.14.17 | ERG1 | 10622712
squalene epoxidase (NADP) | H+ + NADPH + oxygen + squalene → (S)-2,3-epoxysqualene + H2O + NADP(+) | endoplasmic reticulum | 1.14.14.17 | ERG1 | 10622712
squalene synthase | 2 farnesyl diphosphate + H+ + NADPH → 2 diphosphate + NADP(+) + squalene | cytoplasm | 2.5.1.21 | ERG9 | -
UDP-glucose:ergosterol glucosyltransferase | ergosterol + UDP-D-glucose → ergosterol 3-beta-D-glucoside + H+ + UDP | cytoplasm | 2.4.1.173 | ATG26 | 10224056
ergosteryl ester hydrolase (16:1), lipid particle | ergosteryl palmitoleate + H2O → ergosterol + H+ + palmitoleate | lipid particle | 3.1.1.13 | TGL1 or YEH1 | 16835446, 14640980
ergosteryl ester hydrolase (18:1), lipid particle | H2O + ergosteryl oleate → ergosterol + H+ + oleate | lipid particle | 3.1.1.13 | TGL1 or YEH1 | 16835446, 14640980
zymosteryl ester hydrolase (16:1), cell envelope | H2O + zymosteryl palmitoleate → H+ + zymosterol + palmitoleate | cell envelope | 3.1.1.13 | YEH2 | 15632184
zymosteryl ester hydrolase (18:1), cell envelope | H2O + zymosteryl oleate → H+ + zymosterol + oleate | cell envelope | 3.1.1.13 | YEH2 | 15632184

Subsystem: Steroid biosynthesis